One subsystem of Limosilactobacillus_mucosae_MAG_01__testmultiplegenomes.RAST.fbamodel (TheMEMOLab/SalmonMicrobialGenomeAtlas_SMGA), a genome-scale metabolic model of Limosilactobacillus mucosae: 11 reactions and 8 genes.
The model file names no subsystems; reactions are grouped by the subsystem or pathway that their identifiers have in BiGG, VMH, KEGG or MetaCyc, so a group may be only a fragment of its pathway.

1. D-Ribulose-5-phosphate 3-epimerase, EC 5.1.3.1
   D-Ribulose5-phosphate ⇌ D-Xylulose5-phosphate  (cytosol_0)
   Genes: Limosilactobacillus_mucosae_MAG_01__testmultiplegenomes.RAST.CDS.513

2. Sedoheptulose 7 phosphate D glyceraldehyde 3 phosphate glycolaldehyde transferase, EC 2.2.1.1
   Glyceraldehyde3-phosphate + Sedoheptulose7-phosphate ⇌ ribose-5-phosphate + D-Xylulose5-phosphate  (cytosol_0)
   Genes: Limosilactobacillus_mucosae_MAG_01__testmultiplegenomes.RAST.CDS.234

3. ATP D ribose 5 phosphate diphosphotransferase, EC 2.7.6.1
   ATP + ribose-5-phosphate ⇌ AMP + H+ + PRPP  (cytosol_0)
   Genes: Limosilactobacillus_mucosae_MAG_01__testmultiplegenomes.RAST.CDS.729

4. D-Ribose 1,5-phosphomutase, EC 5.4.2.2, 5.4.2.7
   Ribose 1-phosphate ⇌ ribose-5-phosphate  (cytosol_0)
   Genes: Limosilactobacillus_mucosae_MAG_01__testmultiplegenomes.RAST.CDS.636

5. 6-Phospho-D-glucono-1,5-lactone lactonohydrolase, EC 3.1.1.31
   H2O + 6-phospho-D-glucono-1-5-lactone → H+ + 6-Phospho-D-gluconate  (cytosol_0)
   Genes: Limosilactobacillus_mucosae_MAG_01__testmultiplegenomes.RAST.CDS.600

6. ATP:D-ribose 5-phosphotransferase, EC 2.7.1.15
   ATP + D-Ribose → ADP + H+ + ribose-5-phosphate  (cytosol_0)
   Genes: Limosilactobacillus_mucosae_MAG_01__testmultiplegenomes.RAST.CDS.272

7. 2-Deoxy-D-ribose 1-phosphate 1,5-phosphomutase, EC 5.4.2.7
   deoxyribose-1-phosphate ⇌ deoxyribose-5-phosphate  (cytosol_0)
   Genes: Limosilactobacillus_mucosae_MAG_01__testmultiplegenomes.RAST.CDS.636

8. 2 deoxy D ribose 5 phosphate acetaldehyde lyase D glyceraldehyde 3 phosphate forming, EC 4.1.2.4
   deoxyribose-5-phosphate ⇌ Acetaldehyde + Glyceraldehyde3-phosphate  (cytosol_0)
   Genes: Limosilactobacillus_mucosae_MAG_01__testmultiplegenomes.RAST.CDS.635

9. sedoheptulose 7 phosphate D glyceraldehyde 3 phosphate glyceronetransferase, EC 2.2.1.2
   Glyceraldehyde3-phosphate + Sedoheptulose7-phosphate ⇌ D-fructose-6-phosphate + D-Erythrose4-phosphate  (cytosol_0)
   Genes: Limosilactobacillus_mucosae_MAG_01__testmultiplegenomes.RAST.CDS.235

10. Deoxyribokinase, EC 2.7.1.15
   ADP + H+ + deoxyribose-5-phosphate ⇌ ATP + Thyminose  (cytosol_0)
   Genes: Limosilactobacillus_mucosae_MAG_01__testmultiplegenomes.RAST.CDS.272

11. D ribose 5 phosphate aldose ketose isomerase, EC 5.3.1.6
   D-Ribulose5-phosphate → ribose-5-phosphate  (cytosol_0)
   Genes: unknown gene

Genes: Limosilactobacillus_mucosae_MAG_01__testmultiplegenomes.RAST.CDS.513, Limosilactobacillus_mucosae_MAG_01__testmultiplegenomes.RAST.CDS.600, Limosilactobacillus_mucosae_MAG_01__testmultiplegenomes.RAST.CDS.235, Limosilactobacillus_mucosae_MAG_01__testmultiplegenomes.RAST.CDS.729, Limosilactobacillus_mucosae_MAG_01__testmultiplegenomes.RAST.CDS.234, Limosilactobacillus_mucosae_MAG_01__testmultiplegenomes.RAST.CDS.272, Limosilactobacillus_mucosae_MAG_01__testmultiplegenomes.RAST.CDS.636, Limosilactobacillus_mucosae_MAG_01__testmultiplegenomes.RAST.CDS.635

Subsystem: Pentose phosphate pathway